One subsystem of 154 (SBRG/bigg_models), a genome-scale metabolic model of an organism or community that the file does not name: 26 reactions and 22 genes.

1. Phosphoribosylaminoimidazole carboxylase (mutase rxn), EC 5.4.99.18
   5-amino-1-(5-phospho-D-ribosyl)imidazole-4-carboxylate ⇌ 5-phosphoribosyl-5-carboxyaminoimidazole  (cytosol)
   Genes: G2583_0643

2. Aspartate carbamoyltransferase, EC 2.1.3.2
   L-Aspartate + Carbamoyl phosphate → N-Carbamoyl-L-aspartate + H+ + Phosphate  (cytosol)
   Genes: (G2583_5074 and G2583_5075) or G2583_5075

3. Dihydroorotase, EC 3.5.2.3
   H2O + (S)-Dihydroorotate ⇌ N-Carbamoyl-L-aspartate + H+  (cytosol)
   Genes: G2583_1321

4. CTP synthase (glutamine), EC 6.3.4.2
   H2O + ATP + L-Glutamine + UTP → L-Glutamate + ADP + Phosphate + CTP + 2 H+  (cytosol)
   Genes: G2583_3432

5. Dihydoorotic acid dehydrogenase (quinone8)
   Ubiquinone-8 + (S)-Dihydroorotate → Ubiquinol-8 + Orotate  (cytosol)
   Genes: G2583_1180

6. Orotate phosphoribosyltransferase, EC 2.4.2.10
   Orotidine 5'-phosphate + Diphosphate ⇌ Orotate + 5-Phospho-alpha-D-ribose 1-diphosphate  (cytosol)
   Genes: G2583_4378

7. Glutamine phosphoribosyldiphosphate amidotransferase, EC 2.4.2.14
   H2O + L-Glutamine + 5-Phospho-alpha-D-ribose 1-diphosphate → 5-Phospho-beta-D-ribosylamine + Diphosphate + L-Glutamate  (cytosol)
   Genes: G2583_2849

8. Phosphoribosylglycinamide synthase, EC 6.3.4.13
   Glycine + 5-Phospho-beta-D-ribosylamine + ATP ⇌ ADP + H+ + N1-(5-Phospho-D-ribosyl)glycinamide + Phosphate  (cytosol)
   Genes: G2583_4823

9. Phosphoribosylglycinamide formyltransferase, EC 2.1.2.2
   10-Formyltetrahydrofolate + N1-(5-Phospho-D-ribosyl)glycinamide ⇌ H+ + 5,6,7,8-Tetrahydrofolate + N2-Formyl-N1-(5-phospho-D-ribosyl)glycinamide  (cytosol)
   Genes: G2583_3023

10. Phosphoribosylformylglycinamidine synthase, EC 6.3.5.3
   ATP + H2O + L-Glutamine + N2-Formyl-N1-(5-phospho-D-ribosyl)glycinamide → ADP + L-Glutamate + 2-(Formamido)-N1-(5-phospho-D-ribosyl)acetamidine + H+ + Phosphate  (cytosol)
   Genes: G2583_3088

11. Phosphoribosylaminoimidazole synthase, EC 6.3.3.1
   ATP + 2-(Formamido)-N1-(5-phospho-D-ribosyl)acetamidine → Phosphate + 2 H+ + 5-amino-1-(5-phospho-D-ribosyl)imidazole + ADP  (cytosol)
   Genes: G2583_3022

12. Phosphoribosylaminoimidazole carboxylase, EC 6.3.4.18
   ATP + 5-amino-1-(5-phospho-D-ribosyl)imidazole + Bicarbonate → Phosphate + 5-phosphoribosyl-5-carboxyaminoimidazole + H+ + ADP  (cytosol)
   Genes: G2583_0642

13. Phosphoribosylaminoimidazolecarboxamide formyltransferase, EC 2.1.2.3
   5-Amino-1-(5-Phospho-D-ribosyl)imidazole-4-carboxamide + 10-Formyltetrahydrofolate ⇌ 5-Formamido-1-(5-phospho-D-ribosyl)imidazole-4-carboxamide + 5,6,7,8-Tetrahydrofolate  (cytosol)
   Genes: G2583_4824

14. IMP cyclohydrolase, EC 2.1.2.3, 3.5.4.10
   IMP + H2O ⇌ 5-Formamido-1-(5-phospho-D-ribosyl)imidazole-4-carboxamide  (cytosol)
   Genes: G2583_4824

15. GAR transformylase-T, EC 2.1.2, 2.1.2.-
   ATP + N1-(5-Phospho-D-ribosyl)glycinamide + Formate → Phosphate + H+ + N2-Formyl-N1-(5-phospho-D-ribosyl)glycinamide + ADP  (cytosol)
   Genes: G2583_2301

16. Dihydroorotic acid (menaquinone-8)
   Menaquinone 8 + (S)-Dihydroorotate → Orotate + Menaquinol 8  (cytosol)
   Genes: G2583_1180

17. Orotidine-5'-phosphate decarboxylase, EC 4.1.1.23
   H+ + Orotidine 5'-phosphate → UMP + CO2  (cytosol)
   Genes: G2583_1622

18. Phosphoribosylaminoimidazolesuccinocarboxamide synthase, EC 6.3.2.6
   ATP + 5-amino-1-(5-phospho-D-ribosyl)imidazole-4-carboxylate + L-Aspartate → ADP + (S)-2-[5-Amino-1-(5-phospho-D-ribosyl)imidazole-4-carboxamido]succinate + H+ + Phosphate  (cytosol)
   Genes: G2583_2999

19. Adenylosuccinate lyase, EC 4.3.2.2
   (S)-2-[5-Amino-1-(5-phospho-D-ribosyl)imidazole-4-carboxamido]succinate ⇌ Fumarate + 5-Amino-1-(5-Phospho-D-ribosyl)imidazole-4-carboxamide  (cytosol)
   Genes: G2583_1407

20. Adenylsuccinate lyase, EC 4.3.2.2
   N6-(1,2-Dicarboxyethyl)-AMP ⇌ Fumarate + AMP  (cytosol)
   Genes: G2583_1407

21. Fumarate dependent DHORD, EC 1.3.98.1
   Fumarate + (S)-Dihydroorotate → Succinate + Orotate  (cytosol)

22. PRASCS
   ATP + 5-amino-1-(5-phospho-D-ribosyl)imidazole-4-carboxylate + L-Aspartate ⇌ (S)-2-[5-Amino-1-(5-phospho-D-ribosyl)imidazole-4-carboxamido]succinate + Phosphate + ADP + H+  (cytosol)
   Genes: G2583_2999

23. Adenylosuccinate synthase, EC 6.3.4.4
   GTP + L-Aspartate + IMP → N6-(1,2-Dicarboxyethyl)-AMP + GDP + 2 H+ + Phosphate  (cytosol)
   Genes: G2583_5004

24. GMP reductase, EC 1.7.1.7
   2 H+ + NADPH + GMP → IMP + NADP+ + Ammonium  (cytosol)
   Genes: G2583_0108

25. IMP dehydrogenase, EC 1.1.1.205
   H2O + IMP + NAD+ → H+ + Xanthosine 5'-phosphate + NADH  (cytosol)
   Genes: G2583_3032

26. GMP synthase, EC 6.3.5.2
   L-Glutamine + ATP + H2O + Xanthosine 5'-phosphate → L-Glutamate + AMP + 2 H+ + Diphosphate + GMP  (cytosol)
   Genes: G2583_3031

Genes: G2583_1407, G2583_5004, G2583_4824, G2583_0642, G2583_0643, G2583_5074, G2583_5075, G2583_3432, G2583_1180, G2583_1321, G2583_3023, G2583_2301, G2583_2849, G2583_0108, G2583_3031, G2583_3032, G2583_1622, G2583_4378, G2583_4823, G2583_3022, G2583_2999, G2583_3088

Subsystem: Purine and Pyrimidine Biosynthesis